Cardiolipin Biosynthesis CL(8:0/12:0/23:0/a-25:0) (SMP0305112)

Organism: Mus musculus
Category: Metabolite Pathway / Metabolic

Description
Cardiolipin (CL) is an important component of the inner mitochondrial membrane where it constitutes about 20% of the total lipid composition. It is essential for the optimal function of numerous enzymes that are involved in mitochondrial energy metabolism (Wikipedia). Cardiolipin biosynthesis occurs mainly in the mitochondria, but there also exists an alternative synthesis route for CDP-diacylglycerol that takes place in the endoplasmic reticulum. This second route may supplement this pathway. All membrane-localized enzymes are coloured dark green in the image. First, dihydroxyacetone phosphate (or glycerone phosphate) from glycolysis is used by the cytosolic enzyme glycerol-3-phosphate dehydrogenase [NAD(+)] to synthesize sn-glycerol 3-phosphate. Second, the mitochondrial outer membrane enzyme glycerol-3-phosphate acyltransferase esterifies an acyl-group to the sn-1 position of sn-glycerol 3-phosphate to form 1-acyl-sn-glycerol 3-phosphate (lysophosphatidic acid or LPA). Third, the enzyme 1-acyl-sn-glycerol-3-phosphate acyltransferase converts LPA into phosphatidic acid (PA or 1,2-diacyl-sn-glycerol 3-phosphate) by esterifying an acyl-group to the sn-2 position of the glycerol backbone. PA is then transferred to the inner mitochondrial membrane to continue cardiolipin synthesis. Fourth, magnesium-dependent phosphatidate cytidylyltransferase catalyzes the conversion of PA into CDP-diacylglycerol. Fifth, CDP-diacylglycerol--glycerol-3-phosphate 3-phosphatidyltransferase synthesizes phosphatidylglycerophosphate (PGP). Sixth, phosphatidylglycerophosphatase and protein-tyrosine phosphatase dephosphorylates PGP to form phosphatidylglycerol (PG). Last, cardiolipin synthase catalyzes the synthesis of cardiolipin by transferring a phosphatidyl group from a second CDP-diacylglycerol to PG. It requires a divalent metal cation cofactor.

References
PMID 3027100, PMID 3755721, PMID 3015943, PMID 1721057, PMID 16682971, PMID 16141072